Polyketide sugar unit biosynthesis - Corynebacterium pseudotuberculosis 1002
KEGG pathway cpk00523
Organism: Corynebacterium pseudotuberculosis 1002 (Prokaryotes > Bacteria > Actinomycetota > Corynebacterium)
The steps and any description are KEGG's general ones. This genome's genes are matched to them by orthology.
Class: Metabolism > Metabolism of terpenoids and polyketides

## dTDP-L-Rha biosynthesis, Glc-1P => dTDP-L-Rha (module M00793, complete in this genome)
(1) D-Glucose 1-phosphate => dTDP-glucose. dTTP + D-Glucose 1-phosphate <=> Diphosphate + dTDP-glucose (R02328, EC 2.7.7.24). Catalysed by glucose-1-phosphate thymidylyltransferase: rfbA (CP1002_01200).
(2) dTDP-glucose => dTDP-4-oxo-6-deoxy-D-glucose. dTDP-glucose <=> dTDP-4-oxo-6-deoxy-D-glucose + H2O (R06513, EC 4.2.1.46). Catalysed by dTDP-glucose 4,6-dehydratase: rfbB (CP1002_01210).
(3) dTDP-4-oxo-6-deoxy-D-glucose <=> dTDP-4-dehydro-beta-L-rhamnose (R06514, EC 5.1.3.13). Catalysed by dTDP-4-dehydrorhamnose 3,5-epimerase/reductase: rfbD (CP1002_01205).
(4) dTDP-4-dehydro-beta-L-rhamnose => dTDP-L-rhamnose. dTDP-L-rhamnose + NADP+ <=> dTDP-4-dehydro-beta-L-rhamnose + NADPH + H+ (R02777, EC 1.1.1.133). Catalysed by dTDP-4-dehydrorhamnose 3,5-epimerase/reductase: rfbD.

## Modules complete in this genome
dTDP-L-Rha biosynthesis, Glc-1P => dTDP-L-Rha (M00793)
